861450.3 (emmamglass/ProbioticsAndWomensHealth): Glyoxylate and dicarboxylate metabolism
Organism: Megasphaera geminata F0357
10 reactions and 21 genes.
The model file names no subsystems; reactions are grouped by the subsystem or pathway that their identifiers have in BiGG, VMH, KEGG or MetaCyc, so a group may be only a fragment of its pathway.
Gene identifiers with a prefix, such as mhw:ACT01_00400, appear to be sequence matches in KEGG and can belong to other species.

1. Phosphoglycolate Phosphatase, Glyoxysomal, EC 3.1.3.18
   2-Phosphoglycolate + H2O -> Glycolate + Phosphate  (cytosol)
   Genes: mhw:ACT01_00400 or mhw:ACT01_05250 or meg:DKB62_04755 or meg:DKB62_10660 or gim:F1728_12230

2. (S)-2-Hydroxy-Acid Oxidase, EC 1.1.3.15
   O2 + Glycolate -> H2O2 + Glyoxalate  (cytosol)
   Genes: mhw:ACT01_04580 or bts:Btus_1991 or mhw:ACT01_01685 or meg:DKB62_09715 or meg:DKB62_09440 or meg:DKB62_03340

3. Glyoxylate Reductase (Nadp+), EC 1.1.1.26, 1.1.1.79
   NADP + Glycolate <-> NADPH + Glyoxalate + H+  (cytosol)
   Genes: ros:CTJ15_10435

4. (3R)-3-Hydroxybutanoyl-CoA hydro-lyase, EC 4.2.1.55
   (R)-3-Hydroxybutanoyl-CoA <-> H2O + Crotonyl-CoA  (cytosol)
   Genes: meg:DKB62_04045

5. Nad+ Oxidoreductase, EC 1.17.1.9, 1.2.1.2
   NAD + Formate -> NADH + CO2  (cytosol)
   Genes: sth:STH3295 or tos:Theos_1375 or mff:MFFC18_30690

6. CAT, EC 1.11.1.21, 1.11.1.6
   2 H2O2 -> 2 H2O + O2  (cytosol)
   Genes: rsa:RSal33209_0845

7. (R)-Glycerate:NADP+ oxidoreductase, EC 1.1.1.60
   NADP + Glycerate <-> Tartronate semialdehyde + NADPH + H+  (cytosol)
   Genes: orb:IPMB12_02080

8. 2-Hydroxy-3-Oxopropionate Reductase, EC 1.1.1.60
   NAD + Glycerate <-> NADH + H+ + Tartronate semialdehyde  (cytosol)
   Genes: orb:IPMB12_02080

9. Aminomethyltransferase, EC 1.4.4.2, 1.8.1.4, 2.1.2.10
   NAD + Glycine + Tetrahydrofolate <-> 5-10-Methylenetetrahydrofolate + NADH + CO2 + NH3  (cytosol)
   Genes: tpe:Tpen_1824 or csq:CSCA_2261

10. (2S)-ethylmalonyl-CoA epimerase, EC 5.1.99.1
   Ethylmalonyl-CoA <-> (2R)-ethylmalonyl-CoA  (cytosol)
   Genes: cbn:CbC4_1685